One subsystem of Methanothermobacter_A_sp_ (MetabioinfomicsLab/Sanguineti_2025_code), a genome-scale metabolic model of an organism or community that the file does not name: 3 reactions and 1 gene.

1. (2R,3S)-3-methylmalate:NAD+ oxidoreductase, EC 1.1.1.85
   NAD + D-erythro-3-Methylmalate -> CO2 + NADH + 2-Oxobutyrate  (cytosol)
   Genes: mca_mca_bin_63425_contig_68155_1135_2064

2. 3-Isopropylmalate:NAD+ oxidoreductase, EC 1.1.1.85
   NAD + 3-Isopropylmalate <-> H+ + NADH + 2-isopropyl-3-oxosuccinate  (cytosol)
   Genes: mca_mca_bin_63425_contig_68155_1135_2064

3. 3-isopropylmalate dehydrogenase, EC 1.1.1.85
   NAD + 3-Isopropylmalate -> CO2 + NADH + 4MOP  (cytosol)
   Genes: mca_mca_bin_63425_contig_68155_1135_2064

Subsystem: aliphatic glucosinolate biosynthesis, side chain elongation cycle